Path2Models BMID000000141907: Phenylpropanoid biosynthesis
Organism: Caldilinea aerophila (strain DSM 14535 / JCM 11387 / NBRC 104270 / STL-6-O1)
4 reactions and 4 genes.
The model assigns no subsystems; reactions are grouped by the KEGG pathway of their KEGG reaction, so a group may be only a fragment of its pathway. Arrows are two-way because the pipeline did not curate directions.

1. Donor:hydrogen-peroxide oxidoreductase, EC 1.11.1.21, 1.11.1.7
   4-hydroxycinnamyl alcohol <-> p-hydroxyphenyl lignin  (intracellular)
   Genes: CLDAP_32520

2. Donor:hydrogen-peroxide oxidoreductase, EC 1.11.1.21, 1.11.1.7
   coniferol <-> guaiacyl lignin  (intracellular)
   Genes: CLDAP_32520

3. Donor:hydrogen-peroxide oxidoreductase, EC 1.11.1.21, 1.11.1.7
   sinapyl alcohol <-> syringal lignin  (intracellular)
   Genes: CLDAP_32520

4. beta-D-Glucosyl-2-coumarinate glucohydrolase, EC 3.2.1.21
   H2O + cis-beta-D-glucosyl-2-hydroxycinnamate <-> cis-2-coumarate + D-glucopyranose  (intracellular)
   Genes: CLDAP_00330 or CLDAP_02990 or CLDAP_09520